One subsystem of Path2Models BMID000000141052, a genome-scale metabolic model of Escherichia coli (strain ATCC 55124 / KO11): 5 reactions and 8 genes.
The model assigns no subsystems; reactions are grouped by the KEGG pathway of their KEGG reaction, so a group may be only a fragment of its pathway. Arrows are two-way because the pipeline did not curate directions.

- H2O + 3-Chloro-2-methyldienelactone <-> H(+) + 3-chloro-2-methyl-maleylacetate in the intracellular. dienelactone hydrolase (EC 3.1.1.45), encoded by EKO11_0714 or EKO11_4527.
- H2O + 2-chloro-5-methyl-dienelactone <-> H(+) + 2-chloro-5-methyl-maleylacetate in the intracellular. dienelactone hydrolase (EC 3.1.1.-, 3.1.1.45), encoded by EKO11_0714 or EKO11_4527.
- H2O + 3-phenylphenol + NADP(+) <-> H(+) + dioxygen + NADPH + toluene in the intracellular. Toluene,NADPH:oxogen oxidoreductase (3-hydroxylating) (EC 1.14.13.-), encoded by EKO11_3142.
- H(+) + NADH(2-) + dioxygen + toluene <-> toluene-cis-1,2-dihydrodiol + NAD(+) in the intracellular. toluene,NADH:oxygen oxidoreductase (1,2-hydroxylating) (EC 1.14.12.11), encoded by EKO11_1191 or EKO11_1193.
- H2O + (E)-2-benzylidenesuccinyl-CoA(5-) <-> 2-carboxymethyl-3-hydroxyphenylpropionyl-CoA in the intracellular. R05599 (EC 4.2.1.-), encoded by MetaCyc_GI1Q_827_MONOMER or MetaCyc_GI1Q_2464_MONOMER or MetaCyc_GI1Q_3951_MONOMER.

Subsystem: Toluene degradation